A KEGG organism pathway
Organism: Nostoc sp. UHCC 0702 (Prokaryotes > Bacteria > Cyanobacteriota > Nostoc)
Genes are placed on KEGG's reference pathway by orthology. The organism may not use every step.
Only part of this genome's gene assignments is listed here.

## Reactions
- Sulfate => Adenylyl sulfate. ATP + Sulfate <=> Diphosphate + Adenylyl sulfate (R00529, EC 2.7.7.4). Catalysed by sulfate adenylyltransferase: sat (JYQ62_09755).
- Pyruvate + L-Aspartate 4-semialdehyde => (2S,4S)-4-Hydroxy-2,3,4,5-tetrahydrodipicolinate. L-Aspartate 4-semialdehyde + Pyruvate <=> (2S,4S)-4-Hydroxy-2,3,4,5-tetrahydrodipicolinate + H2O (R10147, EC 4.3.3.7). Catalysed by 4-hydroxy-tetrahydrodipicolinate synthase: dapA (JYQ62_28340).

## Other genes on the map
- JYQ62_28335: aspartate-semialdehyde dehydrogenase [K00133; EC 1.2.1.11]

The pathway described above: Monobactam biosynthesis - Nostoc sp. UHCC 0702
KEGG pathway nosu00261
Class: Metabolism > Biosynthesis of other secondary metabolites
